D-Arabinose Degradation I (SMP0342956)

Organism: Prevotella loescheii DSM 19665 = JCM 12249 = ATCC 15930
Category: Metabolite Pathway / Metabolic
Propagated by homology from SMP0002052

Description:
Wild-Type E.coli K-12 can not directly use D-arabinose as a sole source of carbon and energy; hence, E.coli uses the enzymes of the fucose degradation pathway to degrade D-arabinose for further utilization. D-arabinose can be metabolized to form dihydroxy-acetone phosphate for entering the central metabolism. Glycolaldehyde can be further catalyzed to form glycolic acid by lactaldehyde dehydrogenase.